Mismatch repair - Brucella anthropi ATCC 49188
KEGG pathway oan03430
Organism: Brucella anthropi ATCC 49188 (Prokaryotes > Bacteria > Alphaproteobacteria > Brucella)
The steps and any description are KEGG's general ones. This genome's genes are matched to them by orthology.
Class: Genetic Information Processing > Replication and repair

DNA mismatch repair (MMR) is a highly conserved biological pathway that plays a key role in maintaining genomic stability. MMR corrects DNA mismatches generated during DNA replication, thereby preventing mutations from becoming permanent in dividing cells. MMR also suppresses homologous recombination and was recently shown to play a role in DNA damage signaling. Defects in MMR are associated with genome-wide instability, predisposition to certain types of cancer including HNPCC, resistance to certain chemotherapeutic agents, and abnormalities in meiosis and sterility in mammalian systems. The Escherichia coli MMR pathway has been extensively studied and is well characterized. In E. coli, the mismatch-activated MutS-MutL-ATP complex licenses MutH to incise the nearest unmethylated GATC sequence. UvrD and an exonuclease generate a gap. This gap is filled by pol III and DNA ligase. The GATC sites are then methylated by Dam. Several human MMR proteins have been identified based on their homology to E. coli MMR proteins. These include human homologs of MutS and MutL. Although E. coli MutS and MutL proteins are homodimers, human MutS and MutL homologs are heterodimers. The role of hemimethylated dGATC sites as a signal for strand discrimination is not conserved from E. coli to human. Human MMR is presumed to be nick-directed in vivo, and is thought to discriminate daughter and template strands using a strand-specific nick.

Genes:
- Oant_0159: DNA mismatch repair protein MutS [K03555]
- Oant_3049: DNA mismatch repair protein MutL [K03572]
- Oant_1764: UvrD/REP helicase [K03657; EC 5.6.2.4]
- Oant_2996: exodeoxyribonuclease VII, large subunit [K03601; EC 3.1.11.6]
- Oant_0542: exodeoxyribonuclease VII, small subunit [K03602; EC 3.1.11.6]
- Oant_1920: single-stranded-DNA-specific exonuclease RecJ [K07462; EC 3.1.-.-]
- Oant_1537: single-strand binding protein [K03111]
- Oant_2199: single-strand binding protein [K03111]
- Oant_3178: single-strand binding protein [K03111]
- Oant_2402: DNA polymerase III, alpha subunit [K02337; EC 2.7.7.7]
- Oant_0004: DNA polymerase III, beta subunit [K02338; EC 2.7.7.7]
- Oant_0021: DNA polymerase III, subunits gamma and tau [K02343; EC 2.7.7.7]
- Oant_0863: DNA polymerase III, delta subunit [K02340; EC 2.7.7.7]
- Oant_2078: DNA polymerase III, delta prime subunit domain protein [K02341; EC 2.7.7.7]
- Oant_0849: DNA polymerase III, epsilon subunit [K02342; EC 2.7.7.7]
- Oant_1294: Exonuclease RNase T and DNA polymerase III [K02342; EC 2.7.7.7]
- Oant_1552: Exonuclease RNase T and DNA polymerase III [K02342; EC 2.7.7.7]
- Oant_2599: DNA polymerase III chi subunit HolC [K02339; EC 2.7.7.7]
- Oant_1754: DNA ligase, NAD-dependent [K01972; EC 6.5.1.2]
